Cardiolipin Biosynthesis CL(15:0/18:0/18:2(9Z,11Z)/22:0) (SMP0662294)

Organism: Rattus norvegicus
Category: Metabolite Pathway / Metabolic
Propagated by homology from SMP0221778

Description:
Cardiolipin (CL) is an important component of the inner mitochondrial membrane where it constitutes about 20% of the total lipid composition. It is essential for the optimal function of numerous enzymes that are involved in mitochondrial energy metabolism (Wikipedia). Cardiolipin biosynthesis occurs mainly in the mitochondria, but there also exists an alternative synthesis route for CDP-diacylglycerol that takes place in the endoplasmic reticulum. This second route may supplement this pathway. All membrane-localized enzymes are coloured dark green in the image. First, dihydroxyacetone phosphate (or glycerone phosphate) from glycolysis is used by the cytosolic enzyme glycerol-3-phosphate dehydrogenase [NAD(+)] to synthesize sn-glycerol 3-phosphate. Second, the mitochondrial outer membrane enzyme glycerol-3-phosphate acyltransferase esterifies an acyl-group to the sn-1 position of sn-glycerol 3-phosphate to form 1-acyl-sn-glycerol 3-phosphate (lysophosphatidic acid or LPA). Third, the enzyme 1-acyl-sn-glycerol-3-phosphate acyltransferase converts LPA into phosphatidic acid (PA or 1,2-diacyl-sn-glycerol 3-phosphate) by esterifying an acyl-group to the sn-2 position of the glycerol backbone. PA is then transferred to the inner mitochondrial membrane to continue cardiolipin synthesis. Fourth, magnesium-dependent phosphatidate cytidylyltransferase catalyzes the conversion of PA into CDP-diacylglycerol. Fifth, CDP-diacylglycerol--glycerol-3-phosphate 3-phosphatidyltransferase synthesizes phosphatidylglycerophosphate (PGP). Sixth, phosphatidylglycerophosphatase and protein-tyrosine phosphatase dephosphorylates PGP to form phosphatidylglycerol (PG). Last, cardiolipin synthase catalyzes the synthesis of cardiolipin by transferring a phosphatidyl group from a second CDP-diacylglycerol to PG. It requires a divalent metal cation cofactor.

References:
PMID 15057822, PMID 22673903, PMID 15489334, PMID 15632090